Glycerophospholipid metabolism in an organism or community that the file does not name
Subsystem of Tepidimicrobiaceae_MAG_10_testmultiplegenomes (TheMEMOLab/SalmonMicrobialGenomeAtlas_SMGA), a genome-scale metabolic model of an organism or community that the file does not name. It holds 51 reactions and 7 genes.

1. diacylglycerol kinase (n-C12:0)
   1,2-Diacyl-sn-glycerol (didodecanoyl, n-C12:0) + ATP -> ADP + proton + 1,2-didodecanoyl-sn-glycerol 3-phosphate  (cytosol)
   Genes: Tepidimicrobiaceae_MAG_10__testmultiplegenomes.RAST.CDS.642

2. CDP-diacylglycerol synthetase (n-C12:0), EC 2.7.7.41
   CTP + proton + 1,2-didodecanoyl-sn-glycerol 3-phosphate -> CDP-1,2-didodecanoylglycerol + Diphosphate  (cytosol)
   Genes: Tepidimicrobiaceae_MAG_10__testmultiplegenomes.RAST.CDS.2

3. Phosphatidylglycerol synthase (n-C12:0), EC 2.7.8.5
   CDP-1,2-didodecanoylglycerol + Glycerol 3-phosphate -> CMP + proton + Phosphatidylglycerophosphate (didodecanoyl, n-C12:0)  (cytosol)
   Genes: Tepidimicrobiaceae_MAG_10__testmultiplegenomes.RAST.CDS.809

4. diacylglycerol kinase (n-C14:0)
   1,2-Diacyl-sn-glycerol (ditetradecanoyl, n-C14:0) + ATP -> ADP + proton + 1,2-ditetradecanoyl-sn-glycerol 3-phosphate  (cytosol)
   Genes: Tepidimicrobiaceae_MAG_10__testmultiplegenomes.RAST.CDS.642

5. CDP-diacylglycerol synthetase (n-C14:0), EC 2.7.7.41
   CTP + proton + 1,2-ditetradecanoyl-sn-glycerol 3-phosphate -> CDP-1,2-ditetradecanoylglycerol + Diphosphate  (cytosol)
   Genes: Tepidimicrobiaceae_MAG_10__testmultiplegenomes.RAST.CDS.2

6. Phosphatidylglycerol synthase (n-C14:0)
   CDP-1,2-ditetradecanoylglycerol + Glycerol 3-phosphate -> CMP + proton + Phosphatidylglycerophosphate (ditetradecanoyl, n-C14:0)  (cytosol)
   Genes: Tepidimicrobiaceae_MAG_10__testmultiplegenomes.RAST.CDS.809

7. diacylglycerol kinase (n-C14:1)
   1,2-Diacyl-sn-glycerol (ditetradec-7-enoyl, n-C14:1) + ATP -> ADP + proton + 1,2-ditetradec-7-enoyl-sn-glycerol 3-phosphate  (cytosol)
   Genes: Tepidimicrobiaceae_MAG_10__testmultiplegenomes.RAST.CDS.642

8. CDP-diacylglycerol synthetase (n-C14:1), EC 2.7.7.41
   CTP + proton + 1,2-ditetradec-7-enoyl-sn-glycerol 3-phosphate -> CDP-1,2-ditetradec-7-enoylglycerol + Diphosphate  (cytosol)
   Genes: Tepidimicrobiaceae_MAG_10__testmultiplegenomes.RAST.CDS.2

9. Phosphatidylglycerol synthase (n-C14:1)
   CDP-1,2-ditetradec-7-enoylglycerol + Glycerol 3-phosphate -> CMP + proton + Phosphatidylglycerophosphate (ditetradec-7-enoyl, n-C14:1)  (cytosol)
   Genes: Tepidimicrobiaceae_MAG_10__testmultiplegenomes.RAST.CDS.809

10. diacylglycerol kinase (n-C16:0), EC 2.7.1.107
   1,2-Diacyl-sn-glycerol (dihexadecanoyl, n-C16:0) + ATP -> ADP + proton + 1,2-dihexadecanoyl-sn-glycerol 3-phosphate  (cytosol)
   Genes: Tepidimicrobiaceae_MAG_10__testmultiplegenomes.RAST.CDS.642

11. CDP-diacylglycerol synthetase (n-C16:0), EC 2.7.7.41
   CTP + proton + 1,2-dihexadecanoyl-sn-glycerol 3-phosphate -> CDP-1,2-dihexadecanoylglycerol + Diphosphate  (cytosol)
   Genes: Tepidimicrobiaceae_MAG_10__testmultiplegenomes.RAST.CDS.2

12. Phosphatidylglycerol synthase (n-C16:0), EC 2.7.8.5
   CDP-1,2-dihexadecanoylglycerol + Glycerol 3-phosphate -> CMP + proton + Phosphatidylglycerophosphate (dihexadecanoyl, n-C16:0)  (cytosol)
   Genes: Tepidimicrobiaceae_MAG_10__testmultiplegenomes.RAST.CDS.809

13. diacylglycerol kinase (n-C16:1)
   1,2-Diacyl-sn-glycerol (dihexadec-9-enoyl, n-C16:1) + ATP -> ADP + proton + 1,2-dihexadec-9-enoyl-sn-glycerol 3-phosphate  (cytosol)
   Genes: Tepidimicrobiaceae_MAG_10__testmultiplegenomes.RAST.CDS.642

14. CDP-diacylglycerol synthetase (n-C16:1), EC 2.7.7.41
   CTP + proton + 1,2-dihexadec-9-enoyl-sn-glycerol 3-phosphate -> CDP-1,2-dihexadec-9-enoylglycerol + Diphosphate  (cytosol)
   Genes: Tepidimicrobiaceae_MAG_10__testmultiplegenomes.RAST.CDS.2

15. Phosphatidylglycerol synthase (n-C16:1), EC 2.7.8.5
   CDP-1,2-dihexadec-9-enoylglycerol + Glycerol 3-phosphate -> CMP + proton + Phosphatidylglycerophosphate (dihexadec-9-enoyl, n-C16:1)  (cytosol)
   Genes: Tepidimicrobiaceae_MAG_10__testmultiplegenomes.RAST.CDS.809

16. diacylglycerol kinase (n-C18:0)
   1,2-Diacyl-sn-glycerol (dioctadecanoyl, n-C18:0) + ATP -> ADP + proton + 1,2-dioctadecanoyl-sn-glycerol 3-phosphate  (cytosol)
   Genes: Tepidimicrobiaceae_MAG_10__testmultiplegenomes.RAST.CDS.642

17. cardiolipin hydrolase periplasm n C18 0
   proton + 1,2-dioctadecanoyl-sn-glycerol 3-phosphate + Phosphatidylglycerol (dioctadecanoyl, n-C18:0) -> cardiolipin (tetraoctadecanoyl, n-C18:0) + Water  (cytosol)

18. CDP-diacylglycerol synthetase (n-C18:0), EC 2.7.7.41
   CTP + proton + 1,2-dioctadecanoyl-sn-glycerol 3-phosphate -> CDP-1,2-dioctadecanoylglycerol + Diphosphate  (cytosol)
   Genes: Tepidimicrobiaceae_MAG_10__testmultiplegenomes.RAST.CDS.2

19. Phosphatidylglycerol synthase (n-C18:0), EC 2.7.8.5
   CDP-1,2-dioctadecanoylglycerol + Glycerol 3-phosphate -> CMP + proton + Phosphatidylglycerophosphate (dioctadecanoyl, n-C18:0)  (cytosol)
   Genes: Tepidimicrobiaceae_MAG_10__testmultiplegenomes.RAST.CDS.809

20. phosphatidylglycerol phosphate phosphatase (n-C18:0), EC 3.1.3.27
   Water + Phosphatidylglycerophosphate (dioctadecanoyl, n-C18:0) -> Phosphatidylglycerol (dioctadecanoyl, n-C18:0) + hydrogenphosphate  (cytosol)

21. Phosphatidylserine syntase (n-C18:0), EC 2.7.8.8
   CDP-1,2-dioctadecanoylglycerol + L-serine -> CMP + proton + phosphatidylserine (dioctadecanoyl, n-C18:0)  (cytosol)

22. Phosphatidylserine decarboxylase (n-C18:0), EC 4.1.1.65
   proton + phosphatidylserine (dioctadecanoyl, n-C18:0) -> Carbon dioxide + phosphatidylethanolamine (dioctadecanoyl, n-C18:0)  (cytosol)

23. diacylglycerol kinase (n-C18:1)
   1,2-Diacyl-sn-glycerol (dioctadec-11-enoyl, n-C18:1) + ATP -> ADP + proton + 1,2-dioctadec-11-enoyl-sn-glycerol 3-phosphate  (cytosol)
   Genes: Tepidimicrobiaceae_MAG_10__testmultiplegenomes.RAST.CDS.642

24. CDP-diacylglycerol synthetase (n-C18:1), EC 2.7.7.41
   CTP + proton + 1,2-dioctadec-11-enoyl-sn-glycerol 3-phosphate -> CDP-1,2-dioctadec-11-enoylglycerol + Diphosphate  (cytosol)
   Genes: Tepidimicrobiaceae_MAG_10__testmultiplegenomes.RAST.CDS.2

25. Phosphatidylglycerol synthase (n-C18:1), EC 2.7.8.5
   CDP-1,2-dioctadec-11-enoylglycerol + Glycerol 3-phosphate -> CMP + proton + Phosphatidylglycerophosphate (dioctadec-11-enoyl, n-C18:1)  (cytosol)
   Genes: Tepidimicrobiaceae_MAG_10__testmultiplegenomes.RAST.CDS.809

26. glycerol-3-phosphate acyltransferase (C12:0), EC 2.3.1.15
   Dodecanoyl-ACP (n-C12:0ACP) + Glycerol 3-phosphate -> 1-acyl-sn-glycerol 3-phosphate(2-) + acyl carrier protein  (cytosol)
   Genes: Tepidimicrobiaceae_MAG_10__testmultiplegenomes.RAST.CDS.305 or Tepidimicrobiaceae_MAG_10__testmultiplegenomes.RAST.CDS.1537

27. hexadecanoyl-ACP[acyl-carrier-protein] transferase
   Coenzyme A + Palmitoyl-ACP (n-C16:0ACP) <-> acyl carrier protein + Palmitoyl-CoA (n-C16:0CoA)  (cytosol)
   Genes: Tepidimicrobiaceae_MAG_10__testmultiplegenomes.RAST.CDS.307

28. stearyl-ACP[acyl-carrier-protein] transferase
   Coenzyme A + Octadecanoyl-ACP (n-C18:0ACP) <-> acyl carrier protein + Stearoyl-CoA (n-C18:0CoA)  (cytosol)
   Genes: Tepidimicrobiaceae_MAG_10__testmultiplegenomes.RAST.CDS.307

29. tetradecanoyl-ACP[acyl-carrier-protein] transferase
   Coenzyme A + Myristoyl-ACP (n-C14:0ACP) <-> acyl carrier protein + Tetradecanoyl-CoA (n-C14:0CoA)  (cytosol)
   Genes: Tepidimicrobiaceae_MAG_10__testmultiplegenomes.RAST.CDS.307

30. glycerol-3-phosphate acyltransferase (C14:1), EC 2.3.1.15
   Glycerol 3-phosphate + cis-tetradec-7-enoyl-[acyl-carrier protein] (n-C14:1) -> 1-tetradec-7-enoyl-sn-glycerol 3-phosphate + acyl carrier protein  (cytosol)
   Genes: Tepidimicrobiaceae_MAG_10__testmultiplegenomes.RAST.CDS.1537 or Tepidimicrobiaceae_MAG_10__testmultiplegenomes.RAST.CDS.305

31. glycerol-3-phosphate acyltransferase (C16:0), EC 2.3.1.15
   Glycerol 3-phosphate + Palmitoyl-ACP (n-C16:0ACP) -> 1-hexadecanoyl-sn-glycerol 3-phosphate + acyl carrier protein  (cytosol)
   Genes: Tepidimicrobiaceae_MAG_10__testmultiplegenomes.RAST.CDS.305 or Tepidimicrobiaceae_MAG_10__testmultiplegenomes.RAST.CDS.1537

32. Glycerol-3-Phosphate Dehydrogenase (NAD), EC 1.1.1.8, 1.1.1.94
   Glycerol 3-phosphate + Nicotinamide adenine dinucleotide <-> Dihydroxyacetone phosphate + proton + Nicotinamide adenine dinucleotide - reduced  (cytosol)
   Genes: Tepidimicrobiaceae_MAG_10__testmultiplegenomes.RAST.CDS.724

33. glycerol-3-phosphate dehydrogenase (NADP), EC 1.1.1.94
   Glycerol 3-phosphate + Nicotinamide adenine dinucleotide phosphate -> Dihydroxyacetone phosphate + proton + Nicotinamide adenine dinucleotide phosphate - reduced  (cytosol)
   Genes: Tepidimicrobiaceae_MAG_10__testmultiplegenomes.RAST.CDS.724

34. anteisoheptadecanoyl-Diacylglycerol kinase
   1,2-Dianteisoheptadecanoyl-sn-glycerol + ATP -> ADP + proton + 1,2-dianteisoheptadecanoyl-sn-glycerol 3-phosphate (14-methyl-hexadecanoyl, anteiso-C17)  (cytosol)
   Genes: Tepidimicrobiaceae_MAG_10__testmultiplegenomes.RAST.CDS.642

35. anteisoheptadecanoyl-phosphatidate cytidylyltransferase
   CTP + proton + 1,2-dianteisoheptadecanoyl-sn-glycerol 3-phosphate (14-methyl-hexadecanoyl, anteiso-C17) -> CDP-1,2-dianteisoheptadecanoylglycerol (14-methyl-hexadecanoyl, anteiso-C17) + Diphosphate  (cytosol)
   Genes: Tepidimicrobiaceae_MAG_10__testmultiplegenomes.RAST.CDS.2

36. anteisoheptadecanoyl-CDPdiacylglycerolsn-glycerol-3-phosphate 3-phosphatidyltransferase
   CDP-1,2-dianteisoheptadecanoylglycerol (14-methyl-hexadecanoyl, anteiso-C17) + Glycerol 3-phosphate -> CMP + proton + Phosphatidylglycerophosphate (14-methyl-hexadecanoyl, anteiso-C17)  (cytosol)
   Genes: Tepidimicrobiaceae_MAG_10__testmultiplegenomes.RAST.CDS.809

37. anteisopentadecanoyl-Diacylglycerol kinase
   1,2-Dianteisopentadecanoyl-sn-glycerol + ATP -> ADP + proton + 1,2-dianteisopentadecanoyl-sn-glycerol 3-phosphate (12-methyl-tetradecanoyl, anteiso-C15)  (cytosol)
   Genes: Tepidimicrobiaceae_MAG_10__testmultiplegenomes.RAST.CDS.642

38. anteisopentadecanoyl-phosphatidate cytidylyltransferase
   CTP + proton + 1,2-dianteisopentadecanoyl-sn-glycerol 3-phosphate (12-methyl-tetradecanoyl, anteiso-C15) -> CDP-1,2-dianteisopentadecanoylglycerol (12-methyl-tetradecanoyl, anteiso-C15) + Diphosphate  (cytosol)
   Genes: Tepidimicrobiaceae_MAG_10__testmultiplegenomes.RAST.CDS.2

39. anteisopentadecanoyl-CDPdiacylglycerolsn-glycerol-3-phosphate 3-phosphatidyltransferase
   CDP-1,2-dianteisopentadecanoylglycerol (12-methyl-tetradecanoyl, anteiso-C15) + Glycerol 3-phosphate -> CMP + proton + Phosphatidylglycerophosphate (12-methyl-tetradecanoyl, anteiso-C15)  (cytosol)
   Genes: Tepidimicrobiaceae_MAG_10__testmultiplegenomes.RAST.CDS.809

40. isoheptadecanoyl-Diacylglycerol kinase
   1,2-Diisoheptadecanoyl-sn-glycerol + ATP -> ADP + proton + 1,2-diisoheptadecanoyl-sn-glycerol 3-phosphate (15-methyl-hexadecanoyl, iso-C17)  (cytosol)
   Genes: Tepidimicrobiaceae_MAG_10__testmultiplegenomes.RAST.CDS.642

41. isoheptadecanoyl-phosphatidate cytidylyltransferase
   CTP + proton + 1,2-diisoheptadecanoyl-sn-glycerol 3-phosphate (15-methyl-hexadecanoyl, iso-C17) -> CDP-1,2-diisoheptadecanoylglycerol (15-methyl-hexadecanoyl, iso-C17) + Diphosphate  (cytosol)
   Genes: Tepidimicrobiaceae_MAG_10__testmultiplegenomes.RAST.CDS.2

42. isoheptadecanoyl-CDPdiacylglycerolsn-glycerol-3-phosphate 3-phosphatidyltransferase
   CDP-1,2-diisoheptadecanoylglycerol (15-methyl-hexadecanoyl, iso-C17) + Glycerol 3-phosphate -> CMP + proton + Phosphatidylglycerophosphate (15-methyl-hexadecanoyl, iso-C17)  (cytosol)
   Genes: Tepidimicrobiaceae_MAG_10__testmultiplegenomes.RAST.CDS.809

43. isohexadecanoyl-Diacylglycerol kinase
   1,2-Diisohexadecanoyl-sn-glycerol + ATP -> ADP + proton + 1,2-diisohexadecanoyl-sn-glycerol 3-phosphate (14-methyl-pentadecanoyl, iso-C16)  (cytosol)
   Genes: Tepidimicrobiaceae_MAG_10__testmultiplegenomes.RAST.CDS.642

44. isohexadecanoyl-phosphatidate cytidylyltransferase
   CTP + proton + 1,2-diisohexadecanoyl-sn-glycerol 3-phosphate (14-methyl-pentadecanoyl, iso-C16) -> CDP-1,2-diisohexadecanoylglycerol (14-methyl-pentadecanoyl, iso-C16) + Diphosphate  (cytosol)
   Genes: Tepidimicrobiaceae_MAG_10__testmultiplegenomes.RAST.CDS.2

45. isohexadecanoyl-CDPdiacylglycerolsn-glycerol-3-phosphate 3-phosphatidyltransferase
   CDP-1,2-diisohexadecanoylglycerol (14-methyl-pentadecanoyl, iso-C16) + Glycerol 3-phosphate -> CMP + proton + Phosphatidylglycerophosphate (14-methylpentadecanoyl, iso-C16)  (cytosol)
   Genes: Tepidimicrobiaceae_MAG_10__testmultiplegenomes.RAST.CDS.809

46. isopentadecanoyl-Diacylglycerol kinase
   1,2-Diisopentadecanoyl-sn-glycerol + ATP -> ADP + proton + 1,2-diisopentadecanoyl-sn-glycerol 3-phosphate (13-methyl-tetradecanoyl, iso-C15)  (cytosol)
   Genes: Tepidimicrobiaceae_MAG_10__testmultiplegenomes.RAST.CDS.642

47. isopentadecanoyl-phosphatidate cytidylyltransferase
   CTP + proton + 1,2-diisopentadecanoyl-sn-glycerol 3-phosphate (13-methyl-tetradecanoyl, iso-C15) -> CDP-1,2-diisopentadecanoylglycerol (13-methyl-tetradecanoyl, iso-C15) + Diphosphate  (cytosol)
   Genes: Tepidimicrobiaceae_MAG_10__testmultiplegenomes.RAST.CDS.2

48. isopentadecanoyl-CDPdiacylglycerolsn-glycerol-3-phosphate 3-phosphatidyltransferase
   CDP-1,2-diisopentadecanoylglycerol (13-methyl-tetradecanoyl, iso-C15) + Glycerol 3-phosphate -> CMP + proton + Phosphatidylglycerophosphate (13-methyltetradecanoyl, iso-C15)  (cytosol)
   Genes: Tepidimicrobiaceae_MAG_10__testmultiplegenomes.RAST.CDS.809

49. isotetradecanoyl-Diacylglycerol kinase
   1,2-Diisotetradecanoyl-sn-glycerol + ATP -> ADP + proton + 1,2-diisotetradecanoyl-sn-glycerol 3-phosphate (12-methyl-tridecanoyl, iso-C14)  (cytosol)
   Genes: Tepidimicrobiaceae_MAG_10__testmultiplegenomes.RAST.CDS.642

50. isotetradecanoyl-phosphatidate cytidylyltransferase
   CTP + proton + 1,2-diisotetradecanoyl-sn-glycerol 3-phosphate (12-methyl-tridecanoyl, iso-C14) -> CDP-1,2-diisotetradecanoylglycerol (12-methyl-tridecanoyl, iso-C14) + Diphosphate  (cytosol)
   Genes: Tepidimicrobiaceae_MAG_10__testmultiplegenomes.RAST.CDS.2

51. isotetradecanoyl-CDPdiacylglycerolsn-glycerol-3-phosphate 3-phosphatidyltransferase
   CDP-1,2-diisotetradecanoylglycerol (12-methyl-tridecanoyl, iso-C14) + Glycerol 3-phosphate -> CMP + proton + Phosphatidylglycerophosphate (12-methyltridecanoyl, iso-C14)  (cytosol)
   Genes: Tepidimicrobiaceae_MAG_10__testmultiplegenomes.RAST.CDS.809